Cationic antimicrobial peptide (CAMP) resistance - Pedobacter sp. WC2423
KEGG pathway pedo01503
Organism: Pedobacter sp. WC2423 (Prokaryotes > Bacteria > Bacteroidota > Pedobacter)
Genes are placed on KEGG's reference pathway by orthology. The organism may not use every step.
Only part of this genome's gene assignments is listed here.
Class: Human Diseases > Drug resistance: antimicrobial

Cationic antimicrobial peptides (CAMPs) play an important role in host defense against microbial infection and are key components of the innate immune response. These are found among all classes of life ranging from prokaryotes to humans. In addition to the natural peptides, thousands of synthetic variants have been produced. CAMPs weaken the integrity of the bacterial inner and outer membranes and subsequently kill bacterial cells. On the other hand, bacteria have developed a number of mechanisms against CAMPs. These resistance mechanisms include decreased affinity to CAMPs by substitution of anionic cell surface constituents with cationic molecules; biosynthesis and crosslinking of cell envelope components; external trapping mechanisms that bind or neutralize the CAMPs by direct secretion of proteins, or the release of CAMPs binding molecules from the host cell surface; membrane efflux pumps; and production of peptidases.

Interactions and regulation (reference wiring, genes placed by orthology)
  Key: -> activation, -| inhibition, => induced expression, =| repressed expression, --- binding, -+- dissociation, ..> indirect effect, -/- lost interaction, ... state change.
  AB3G38_02355 [acrA] --- AB3G38_10735 [acrB]/AB3G38_14425 [acrB]
  the complex of AB3G38_02355 [acrA] + AB3G38_10735 [acrB]/AB3G38_14425 [acrB] --- AB3G38_10745 [tolC]/AB3G38_24120 [tolC]
  lpxA -> KDO2-lipid A

Genes
  lpxA (AB3G38_16745): UDP-N-acetylglucosamine acyltransferase [K00677; EC 2.3.1.129]
  AB3G38_02355: efflux RND transporter periplasmic adaptor subunit [K03585]
  AB3G38_10745: TolC family protein [K12340]
  AB3G38_24120: TolC family protein [K12340]
  AB3G38_05385: phosphatidylglycerol lysyltransferase domain-containing protein [K14205; EC 2.3.2.3]
  AB3G38_10735: multidrug efflux RND transporter permease subunit [K18138]
  AB3G38_14425: efflux RND transporter permease subunit [K18138]
